Glycolysis / Gluconeogenesis in an organism or community that the file does not name
Subsystem of SRR9220356.asm1 (Gibbons-Lab/2021_microbiome_course_data), a genome-scale metabolic model of an organism or community that the file does not name. It holds 32 reactions and 64 genes.
The model file names no subsystems; reactions are grouped by the subsystem or pathway that their identifiers have in BiGG, VMH, KEGG or MetaCyc, so a group may be only a fragment of its pathway.

1. 6-phospho-beta-glucosidase (6PHBG), EC 3.2.1.86
   H2O + Salicin 6-phosphate ⇌ 2-(Hydroxymethyl)phenol + D-Glucose 6-phosphate  (cytosol)
   Genes: k141_64_67

2. Glucose-6-phosphate phosphatase (G6PP), EC 3.1.3.58, 3.1.3.9
   D-Glucose 6-phosphate + H2O → D-Glucose + Phosphate  (cytosol)
   Genes: k141_20_42 or k141_55_63 or k141_98_284

3. GalMr_2
   Alpha D-glucose ⇌ D-Glucose  (cytosol)

4. Hexokinase (D-glucose:ATP) (HEX1), EC 2.7.1.1, 2.7.1.2
   ATP + D-Glucose → ADP + D-Glucose 6-phosphate + H+  (cytosol)
   Genes: k141_100_214 or k141_87_26 or k141_98_616

5. Glucose-6-phosphate isomerase (PGI), EC 5.3.1.9
   D-Glucose 6-phosphate ⇌ D-Fructose 6-phosphate  (cytosol)
   Genes: k141_51_124

6. Fructose 6-phosphate aldolase (F6PA), EC 4.1.2
   D-Fructose 6-phosphate ⇌ Dihydroxyacetone + Glyceraldehyde 3-phosphate  (cytosol)
   Genes: k141_59_23 or k141_98_287

7. Fructose-bisphosphate aldolase (FBA), EC 4.1.2.13
   D-Fructose 1,6-bisphosphate ⇌ Dihydroxyacetone phosphate + Glyceraldehyde 3-phosphate  (cytosol)
   Genes: k141_100_142 or k141_100_251 or k141_48_118 or k141_64_48 or k141_68_135 or k141_68_136 or k141_95_275

8. Triose-phosphate isomerase (TPI), EC 5.3.1.1
   Dihydroxyacetone phosphate ⇌ Glyceraldehyde 3-phosphate  (cytosol)
   Genes: k141_59_52 or k141_64_47

9. Glyceraldehyde-3-phosphate dehydrogenase (GAPD), EC 1.2.1.12, 1.2.1.59
   Glyceraldehyde 3-phosphate + NAD+ + Phosphate ⇌ 3-Phospho-D-glyceroyl phosphate + H+ + NADH  (cytosol)
   Genes: k141_64_46 or k141_82_57 or k141_95_281

10. Glyceraldehyde-3-phosphate dehydrogenase (NAD(P)+) (phosphorylating) (GAPDi_nadp), EC 1.2.1.13, 1.2.1.59
   3-Phospho-D-glyceroyl phosphate + H+ + NADPH → Glyceraldehyde 3-phosphate + NADP+ + Phosphate  (cytosol)
   Genes: k141_64_46 or k141_82_57

11. GD3P2
   Glyceraldehyde 3-phosphate + H2O + NADP+ → 3-Phospho-D-glycerate + 2 H+ + NADPH  (cytosol)
   Genes: k141_87_74

12. Phosphoglycerate kinase (PGK), EC 2.7.2.3
   3-Phospho-D-glycerate + ATP ⇌ 3-Phospho-D-glyceroyl phosphate + ADP  (cytosol)
   Genes: k141_64_47

13. Phosphoglycerate mutase (PGM), EC 5.4.2.1, 5.4.2.11, 5.4.2.12
   D-Glycerate 2-phosphate ⇌ 3-Phospho-D-glycerate  (cytosol)
   Genes: k141_111_75 or k141_48_74 or k141_98_218

14. Glucose 6 phosphate isomerase (G6PI3), EC 5.3.1.9
   Beta D glucose 6 phosphate ⇌ D-Fructose 6-phosphate  (cytosol)
   Genes: k141_51_124

15. Phosphofructokinase (PFK), EC 2.7.1.11
   ATP + D-Fructose 6-phosphate → ADP + D-Fructose 1,6-bisphosphate + H+  (cytosol)
   Genes: k141_59_55 or k141_95_226 or (k141_59_55 and k141_95_226)

16. Fructose-bisphosphatase (FBP), EC 3.1.3.11
   D-Fructose 1,6-bisphosphate + H2O → D-Fructose 6-phosphate + Phosphate  (cytosol)
   Genes: k141_48_164 or k141_59_46 or k141_87_146 or k141_89_20 or k141_89_33

17. Glucose-6-phosphateisomerase,glycosome (PGI1c)
   Alpha-D-glucose 6 phosphate ⇌ D-Fructose 6-phosphate  (cytosol)
   Genes: k141_51_124

18. Alcohol dehydrogenase (ethanol, NADP) (ALCD2y), EC 1.1.1.1, 1.1.1.184, 1.1.1.2, 1.1.1.21, 1.1.1.71
   Ethanol + NADP+ ⇌ Acetaldehyde + H+ + NADPH  (cytosol)
   Genes: k141_100_10 or k141_115_160 or k141_82_9 or k141_87_152 or k141_98_149

19. Enolase (ENO), EC 4.2.1.11
   D-Glycerate 2-phosphate ⇌ H2O + Phosphoenolpyruvate  (cytosol)
   Genes: k141_64_196

20. Pyruvate kinase (PYK), EC 2.7.1.40
   ADP + H+ + Phosphoenolpyruvate → ATP + Pyruvate  (cytosol)
   Genes: k141_95_136 or k141_95_350 or k141_98_592

21. L-lactate dehydrogenase (LDH_L), EC 1.1.1.27
   L-Lactate + NAD+ ⇌ H+ + NADH + Pyruvate  (cytosol)
   Genes: k141_100_227 or k141_48_67

22. Pyruvate dehydrogenase (PDH), EC 1.2.1.51, 1.2.4.1, 1.8.1.4, 2.3.1.12
   CoA + NAD+ + Pyruvate → Acetyl-CoA + CO2 + NADH  (cytosol)
   Genes: k141_111_202 or (k141_111_200 and k141_98_195) or (k141_111_201 and k141_111_202) or (k141_111_201 and k141_115_185) or (k141_111_201 and k141_51_88) or (k141_111_202 and k141_51_89) or (k141_111_200 and k141_111_201 and k141_111_202) or (k141_111_200 and k141_111_201 and k141_51_88) or (k141_111_200 and k141_115_185 and k141_98_195)

23. Pyruvate-ferredoxin oxidoreductase (POR_syn), EC 1.2.7.1, 1.2.7.11
   CoA + 2 Oxidized ferredoxin + Pyruvate → Acetyl-CoA + CO2 + 2 Reduced ferredoxin + H+  (cytosol)
   Genes: k141_98_995

24. Phosphoenolpyruvate synthase (PPS), EC 2.7.9.2
   ATP + H2O + Pyruvate → AMP + 2 H+ + Phosphoenolpyruvate + Phosphate  (cytosol)
   Genes: k141_95_162

25. Glucose-1-phosphatase (G1PP), EC 3.1.3.10
   D-Glucose 1-phosphate + H2O → D-Glucose + Phosphate  (cytosol)
   Genes: k141_48_164 or k141_55_63 or k141_59_90

26. Glucose-1-phosphatase (G1PPpp), EC 3.1.3.10
   D-Glucose 1-phosphate + H2O → D-Glucose + Phosphate  (periplasm)
   Genes: k141_115_119 or k141_98_508

27. Glycine-cleavage complex (GCCc), EC 1.8.1.4
   Dihydrolipolprotein H2S2X + NAD+ → H+ + Lipoylprotein S2X + NADH  (cytosol)
   Genes: k141_115_185 or k141_51_88 or (k141_111_202 and k141_59_8) or (k141_111_202 and k141_64_65 and k141_64_66)

28. Glucose-1-phosphate adenylyltransferase (GLGC), EC 2.7.7.27
   ATP + D-Glucose 1-phosphate + H+ → ADPglucose + Diphosphate  (cytosol)
   Genes: k141_39_96 or k141_98_810

29. Glucokinase/hexokinase (glc-A) (GLUKA_1)
   ATP + Alpha D-glucose → ADP + Alpha-D-glucose 6 phosphate + H+  (cytosol)
   Genes: k141_98_616

30. Phosphoenolpyruvate carboxykinase (GTP) (PEPCK_re), EC 4.1.1.32
   GTP + Oxaloacetate → CO2 + GDP + Phosphoenolpyruvate  (cytosol)
   Genes: k141_39_123

31. 1,4-alpha-glucan branching enzyme (glycogen -> bglycogen) (GLBRAN2), EC 2.4.1.18
   Glycogen C6H10O5 → Branching glycogen  (cytosol)
   Genes: k141_39_94

32. Glycogen debranching enzyme (bglycogen -> glycogen) (GLDBRAN2), EC 2.4.1.18
   Branching glycogen → Glycogen C6H10O5  (cytosol)
   Genes: k141_39_95

Genes: k141_64_67, k141_100_10, k141_115_160, k141_82_9, k141_87_152, k141_98_149, k141_64_196, k141_59_23, k141_98_287, k141_100_142, k141_100_251, k141_48_118, k141_64_48, k141_68_135, k141_68_136, k141_95_275, k141_48_164, k141_59_46, k141_87_146, k141_89_20, k141_89_33, k141_55_63, k141_59_90, k141_115_119, k141_98_508, k141_51_124, k141_20_42, k141_98_284, k141_64_46, k141_82_57, k141_95_281, k141_115_185, k141_51_88, k141_111_202, k141_59_8, k141_64_65, k141_64_66, k141_87_74, k141_39_94, k141_39_95, k141_39_96, k141_98_810, k141_98_616, k141_100_214, k141_87_26, k141_100_227, k141_48_67, k141_111_200, k141_98_195, k141_111_201, k141_51_89, k141_39_123, k141_59_55, k141_95_226, k141_64_47, k141_111_75, k141_48_74, k141_98_218, k141_98_995, k141_95_162, k141_95_136, k141_95_350, k141_98_592, k141_59_52